Tyrosine, Tryptophan, and Phenylalanine Metabolism in an organism or community that the file does not name
Subsystem of SRR9205718.asm1 (Gibbons-Lab/2021_microbiome_course_data), a genome-scale metabolic model of an organism or community that the file does not name. It holds 21 reactions and 28 genes.
The model file names no subsystems; reactions are grouped by the subsystem or pathway that their identifiers have in BiGG, VMH, KEGG or MetaCyc, so a group may be only a fragment of its pathway.

- D-Erythrose 4-phosphate + H2O + Phosphoenolpyruvate => 2-Dehydro-3-deoxy-D-arabino-heptonate 7-phosphate + Phosphate in the cytosol. 3-deoxy-D-arabino-heptulosonate 7-phosphate synthetase (EC 2.5.1.54), encoded by k141_40_99. Rhea 14717, 14718; KEGG R01826; MetaNetX MNXR97218.
- 2-Dehydro-3-deoxy-D-arabino-heptonate 7-phosphate => 3-Dehydroquinate + Phosphate in the cytosol. 3-dehydroquinate synthase (EC 4.2.3.4), encoded by k141_158_140 or k141_40_162. Rhea 21968, 21969; KEGG R03083; MetaNetX MNXR97447.
- 3-Dehydroquinate => 3-Dehydroshikimate + H2O in the cytosol. 3-dehydroquinate dehydratase, irreversible (EC 4.2.1.10), encoded by k141_158_140 or k141_16_292 or k141_68_85. Rhea 21096, 21097; KEGG R03084; MetaNetX MNXR97449.
- 3-Dehydroshikimate + H+ + NADPH <=> NADP+ + Shikimate in the cytosol. Shikimate dehydrogenase (EC 1.1.1.25, 1.1.1.282), encoded by k141_115_134 or k141_158_140. Rhea 17737, 17738; KEGG R02413; MetaNetX MNXR104378.
- ATP + Shikimate => ADP + H+ + Shikimate 5-phosphate in the cytosol. Shikimate kinase (EC 2.7.1.71), encoded by k141_158_140 or k141_40_162 or k141_93_79. Rhea 13121, 13122; KEGG R02412; MetaNetX MNXR104379.
- Phosphoenolpyruvate + Shikimate 5-phosphate <=> 5-O-(1-Carboxyvinyl)-3-phosphoshikimate + Phosphate in the cytosol. 3-phosphoshikimate 1-carboxyvinyltransferase (EC 2.5.1.19), encoded by k141_158_140. Rhea 21256, 21257; KEGG R03460; MetaNetX MNXR103226.
- 5-O-(1-Carboxyvinyl)-3-phosphoshikimate => Chorismate + Phosphate in the cytosol. Chorismate synthase (EC 4.2.3.5), encoded by k141_43_149. Rhea 21020, 21021; KEGG R01714; MetaNetX MNXR96709.
- Chorismate + L-Glutamine => Anthranilate + L-Glutamate + H+ + Pyruvate in the cytosol. Anthranilate synthase (EC 4.1.3.27), encoded by k141_122_86 or k141_122_87 or (k141_122_85 and k141_122_87) or (k141_122_86 and k141_122_87). Rhea 21732, 21733; KEGG R00986; MetaNetX MNXR95843.
- Anthranilate + 5-Phospho-alpha-D-ribose 1-diphosphate => Diphosphate + N-(5-Phospho-D-ribosyl)anthranilate in the cytosol. Anthranilate phosphoribosyltransferase (EC 2.4.2.18), encoded by k141_122_85 or k141_122_86 or k141_122_87. Rhea 11768, 11769; KEGG R01073; MetaNetX MNXR95842.
- N-(5-Phospho-D-ribosyl)anthranilate => 1-(2-Carboxyphenylamino)-1-deoxy-D-ribulose 5-phosphate in the cytosol. Phosphoribosylanthranilate isomerase (irreversible) (EC 5.3.1.24), encoded by k141_122_83 or k141_122_84 or k141_41_24. Rhea 21540, 21541; KEGG R03509; MetaNetX MNXR103156.
- 1-(2-Carboxyphenylamino)-1-deoxy-D-ribulose 5-phosphate + H+ => C'-(3-Indolyl)-glycerol 3-phosphate + CO2 + H2O in the cytosol. Indole-3-glycerol-phosphate synthase (EC 4.1.1.48), encoded by k141_122_83 or k141_122_84 or k141_122_86. Rhea 23476, 23477; KEGG R03508; MetaNetX MNXR100814.
- C'-(3-Indolyl)-glycerol 3-phosphate + L-Serine => Glyceraldehyde 3-phosphate + H2O + L-Tryptophan in the cytosol. Tryptophan synthase (indoleglycerol phosphate) (EC 4.2.1.20), encoded by k141_122_82 or k141_122_88 or (k141_122_82 and k141_122_88) or (k141_122_82 and k141_68_17) or (k141_122_82 and k141_122_88 and k141_68_17). Rhea 10532, 10533; KEGG R02722; MetaNetX MNXR104343.
- H2O + L-Tryptophan <=> Indole + Ammonium + Pyruvate in the cytosol. Tryptophanase (L-tryptophan) (EC 4.1.99.1), encoded by k141_24_4. Rhea 19553, 19554; KEGG R00673; MetaNetX MNXR104941.
- Indole + L-Serine => H2O + L-Tryptophan in the cytosol. Tryptophan synthase (indole) (EC 4.2.1.122, 4.2.1.20), encoded by k141_122_88 or k141_68_17 or (k141_122_82 and k141_122_88). Rhea 26434, 26435; KEGG R00674; MetaNetX MNXR104946.
- C'-(3-Indolyl)-glycerol 3-phosphate => Glyceraldehyde 3-phosphate + Indole in the cytosol. Tryptophan synthase (indoleglycerol phosphate) (EC 4.1.2.8, 4.2.1.20), encoded by k141_122_82 or k141_122_88 or (k141_122_82 and k141_122_88). Rhea 14081, 14082; KEGG R02340; MetaNetX MNXR99889.
- 2-Oxoglutarate + L-Phenylalanine <=> L-Glutamate + Phenylpyruvate in the cytosol. Phenylalanine transaminase (EC 2.6.1.1, 2.6.1.5, 2.6.1.57, 2.6.1.9), encoded by k141_158_23 or k141_40_100 or k141_41_155 or k141_57_30 or k141_67_227 or k141_84_6 or k141_93_108 or (k141_122_103 and k141_93_108). Rhea 25152, 25153; KEGG R00694; MetaNetX MNXR126234.
- 2-Oxoglutarate + L-Tyrosine <=> 3-(4-Hydroxyphenyl)pyruvate + L-Glutamate in the cytosol. Tyrosine transaminase (EC 2.6.1.1, 2.6.1.5, 2.6.1.57, 2.6.1.9), encoded by k141_40_100 or k141_41_155 or k141_57_30 or k141_67_227 or k141_84_6 or k141_93_108 or (k141_122_103 and k141_93_108). Rhea 15093, 15094; KEGG R00734; MetaNetX MNXR105000.
- 3-(4-Hydroxyphenyl)pyruvate + L-Glutamate => 2-Oxoglutarate + L-Tyrosine in the cytosol. Tyrosine transaminase  irreversible (EC 2.6.1.1, 2.6.1.5, 2.6.1.57, 2.6.1.9), encoded by k141_158_23 or k141_57_30 or k141_84_6. Rhea 15093, 15094; KEGG R00734; MetaNetX MNXR105000.
- Chorismate => Prephenate in the cytosol. Chorismate mutase (EC 5.4.99.5), encoded by k141_40_101 or k141_40_98 or k141_40_99. Rhea 13897, 13898; KEGG R01715; MetaNetX MNXR96708.
- NAD+ + Prephenate => 3-(4-Hydroxyphenyl)pyruvate + CO2 + NADH in the cytosol. Prephenate dehydrogenase (EC 1.3.1.12), encoded by k141_40_98. Rhea 13869, 13870; KEGG R01728; MetaNetX MNXR103121.
- H+ + Prephenate => CO2 + H2O + Phenylpyruvate in the cytosol. Prephenate dehydratase (EC 4.2.1.51, 4.2.1.91), encoded by k141_40_101. Rhea 21648, 21649; KEGG R01373; MetaNetX MNXR126086.